A KEGG organism pathway
Organism: Bifidobacterium longum subsp. infantis ATCC 15697 (Tokyo) (Prokaryotes > Bacteria > Actinomycetota > Bifidobacterium)
Derived from the reference map by orthology, which does not show that the pathway is active here.

[Reactions]
Phosphatidate => CDP-diacylglycerol. CTP + Phosphatidate <=> Diphosphate + CDP-diacylglycerol (R01799, EC 2.7.7.41). Catalysed by phosphatidate cytidylyltransferase: BLIJ_1084.
sn-Glycerol 3-phosphate <=> Glycerone phosphate. sn-Glycerol 3-phosphate + NAD+ <=> Glycerone phosphate + NADH + H+ (R00842, EC 1.1.1.94). Catalysed by glycerol-3-phosphate dehydrogenase (NAD(P)+): BLIJ_0325.
1-Acyl-sn-glycerol 3-phosphate => Phosphatidate. Phosphatidate + CoA <=> 1-Acyl-sn-glycerol 3-phosphate + Acyl-CoA (R02241, EC 2.3.1.51). Catalysed by 1-acyl-sn-glycerol-3-phosphate acyltransferase: BLIJ_0973.
sn-Glycerol 3-phosphate <=> Glycerone phosphate. sn-Glycerol 3-phosphate + NADP+ <=> Glycerone phosphate + NADPH + H+ (R00844, EC 1.1.1.94). Catalysed by glycerol-3-phosphate dehydrogenase (NAD(P)+): BLIJ_0325.
CDP-diacylglycerol => Phosphatidylglycerophosphate. CDP-diacylglycerol + sn-Glycerol 3-phosphate <=> CMP + Phosphatidylglycerophosphate (R01801, EC 2.7.8.5). Catalysed by CDP-diacylglycerol---glycerol-3-phosphate 3-phosphatidyltransferase: BLIJ_0962.
CDP-diacylglycerol + Phosphatidylglycerol => Cardiolipin. Phosphatidylglycerol + CDP-diacylglycerol <=> Cardiolipin + CMP (R02030, EC 2.7.8.41). Catalysed by cardiolipin synthase (CMP-forming): BLIJ_1409.

[Other genes on the map]
BLIJ_0084: conserved hypothetical protein [K01048; EC 3.1.1.5]

This pathway is Glycerophospholipid metabolism - Bifidobacterium longum subsp. infantis ATCC 15697 (Tokyo).
KEGG pathway blon00564
Class: Metabolism > Lipid metabolism
